Pseudomonas_E_yamanorum_MAG_02__testmultiplegenomes_RAST_fbamodel_SEED_model (TheMEMOLab/SalmonMicrobialGenomeAtlas_SMGA): Fatty acid biosynthesis
Organism: an organism or community that the file does not name
34 reactions and 16 genes.
The model file names no subsystems; reactions are grouped by the subsystem or pathway that their identifiers have in BiGG, VMH, KEGG or MetaCyc, so a group may be only a fragment of its pathway.

1. (3R)-3-Hydroxybutanoyl-[acyl-carrier-protein] hydro-lyase (rxn05334_c0), EC 2.3.1.85, 2.3.1.86, 4.2.1.58
   (R)-3-Hydroxyoctanoyl-[acyl-carrier protein] ⇌ H2O + (2E)-Octenoyl-[acp]  (cytosol_0)
   Genes: Pseudomonas_E_yamanorum_MAG_02__testmultiplegenomes.RAST.CDS.4981 or Pseudomonas_E_yamanorum_MAG_02__testmultiplegenomes.RAST.CDS.2373

2. Octanoyl acyl carrier protein malonyl CoA C acyltransferasedecarboxylating oxoacyl and enoyl reducing (rxn05325_c0), EC 1.3.1.9, 2.3.1.86
   NADH + H+ + (2E)-Octenoyl-[acp] → NAD + Octanoyl-ACP  (cytosol_0)
   Genes: Pseudomonas_E_yamanorum_MAG_02__testmultiplegenomes.RAST.CDS.4672

3. Octanoyl acyl carrier protein malonyl acyl carrier protein C acyltransferase decarboxylating (rxn05343_c0), EC 2.3.1.179, 2.3.1.180, 2.3.1.41
   Octanoyl-ACP + Malonyl-acyl-carrierprotein- → CO2 + 3-oxodecanoyl-acp + ACP  (cytosol_0)
   Genes: Pseudomonas_E_yamanorum_MAG_02__testmultiplegenomes.RAST.CDS.2374 or Pseudomonas_E_yamanorum_MAG_02__testmultiplegenomes.RAST.CDS.5084

4. (3R)-3-Hydroxydecanoyl-[acyl-carrier-protein]:NADP+ oxidoreductase (rxn05338_c0), EC 1.1.1.100, 2.3.1.85, 2.3.1.86
   NADP + (R)-3-Hydroxydecanoyl-[acyl-carrier protein] ⇌ NADPH + H+ + 3-oxodecanoyl-acp  (cytosol_0)
   Genes: Pseudomonas_E_yamanorum_MAG_02__testmultiplegenomes.RAST.CDS.5082

5. Acyl carrier protein acetyltransferase (rxn05458_c0)
   CoA + H+ + hexadecanoyl-acp ⇌ Palmitoyl-CoA + ACP  (cytosol_0)
   Genes: Pseudomonas_E_yamanorum_MAG_02__testmultiplegenomes.RAST.CDS.5081 or Pseudomonas_E_yamanorum_MAG_02__testmultiplegenomes.RAST.CDS.195

6. Malonyl CoA acyl carrier protein S malonyltransferase (rxn05465_c0), EC 2.3.1.39, 2.3.1.85, 2.3.1.86
   H+ + Malonyl-CoA + ACP ⇌ CoA + Malonyl-acyl-carrierprotein-  (cytosol_0)
   Genes: Pseudomonas_E_yamanorum_MAG_02__testmultiplegenomes.RAST.CDS.5083 or (Pseudomonas_E_yamanorum_MAG_02__testmultiplegenomes.RAST.CDS.195 or Pseudomonas_E_yamanorum_MAG_02__testmultiplegenomes.RAST.CDS.5081)

7. butyryl acyl carrier protein malonyl acyl carrier protein C acyltransferase decarboxylating (rxn05346_c0), EC 2.3.1.179, 2.3.1.180, 2.3.1.41
   Butyryl-ACP + Malonyl-acyl-carrierprotein- → CO2 + 3-Oxohexanoyl-[acp] + ACP  (cytosol_0)
   Genes: Pseudomonas_E_yamanorum_MAG_02__testmultiplegenomes.RAST.CDS.2374 or Pseudomonas_E_yamanorum_MAG_02__testmultiplegenomes.RAST.CDS.5084

8. (3R)-3-Hydroxyhexanoyl-[acyl-carrier-protein]:NADP+ oxidoreductase (rxn05337_c0), EC 1.1.1.100, 2.3.1.85, 2.3.1.86
   NADP + D-3-Hydroxyhexanoyl-[acp] ⇌ NADPH + 3-Oxohexanoyl-[acp]  (cytosol_0)
   Genes: Pseudomonas_E_yamanorum_MAG_02__testmultiplegenomes.RAST.CDS.5082

9. acetyl-CoA:[acyl-carrier-protein] S-acetyltransferase (rxn05349_c0), EC 2.3.1.179, 2.3.1.180, 2.3.1.38
   Acetyl-CoA + ACP ⇌ CoA + Acetyl-ACP  (cytosol_0)
   Genes: Pseudomonas_E_yamanorum_MAG_02__testmultiplegenomes.RAST.CDS.5083

10. Acyl acyl carrier protein malonyl acyl carrier protein C acyltransferase decarboxylating (rxn05347_c0), EC 2.3.1.179, 2.3.1.180, 2.3.1.41
   Malonyl-acyl-carrierprotein- + Acetyl-ACP → CO2 + Acetoacetyl-ACP + ACP  (cytosol_0)
   Genes: Pseudomonas_E_yamanorum_MAG_02__testmultiplegenomes.RAST.CDS.2374 or Pseudomonas_E_yamanorum_MAG_02__testmultiplegenomes.RAST.CDS.5084

11. (3R)-3-Hydroxybutanoyl-[acyl-carrier protein]:NADP+ oxidoreductase (rxn05339_c0), EC 1.1.1.100, 2.3.1.85, 2.3.1.86
   NADP + (R)-3-Hydroxybutanoyl-[acyl-carrier protein] ⇌ NADPH + Acetoacetyl-ACP  (cytosol_0)
   Genes: Pseudomonas_E_yamanorum_MAG_02__testmultiplegenomes.RAST.CDS.5082

12. hexanoyl acyl carrier protein malonyl acyl carrier protein C acyltransferase decarboxylating (rxn05350_c0), EC 2.3.1.179, 2.3.1.180, 2.3.1.41
   H+ + Hexanoyl-ACP + Malonyl-acyl-carrierprotein- → CO2 + 3-oxooctanoyl-acp + ACP  (cytosol_0)
   Genes: Pseudomonas_E_yamanorum_MAG_02__testmultiplegenomes.RAST.CDS.2374 or Pseudomonas_E_yamanorum_MAG_02__testmultiplegenomes.RAST.CDS.5084

13. (3R)-3-Hydroxyoctanoyl-[acyl-carrier-protein]:NADP+ oxidoreductase (rxn05341_c0), EC 1.1.1.100, 2.3.1.85, 2.3.1.86
   NADP + (R)-3-Hydroxyoctanoyl-[acyl-carrier protein] ⇌ NADPH + H+ + 3-oxooctanoyl-acp  (cytosol_0)
   Genes: Pseudomonas_E_yamanorum_MAG_02__testmultiplegenomes.RAST.CDS.5082

14. Decanoyl acyl carrier protein malonyl acyl carrier protein C acyltransferase decarboxylating (rxn05348_c0), EC 2.3.1.179, 2.3.1.180, 2.3.1.41
   Decanoyl-ACP + Malonyl-acyl-carrierprotein- → CO2 + 3-oxododecanoyl-acp + ACP  (cytosol_0)
   Genes: Pseudomonas_E_yamanorum_MAG_02__testmultiplegenomes.RAST.CDS.2374 or Pseudomonas_E_yamanorum_MAG_02__testmultiplegenomes.RAST.CDS.5084

15. (3R)-3-Hydroxydodecanoyl-[acyl-carrier-protein]:NADP+ oxidoreductase (rxn05340_c0), EC 1.1.1.100, 2.3.1.85, 2.3.1.86
   NADP + D-3-Hydroxydodecanoyl-[acp] ⇌ NADPH + 3-oxododecanoyl-acp  (cytosol_0)
   Genes: Pseudomonas_E_yamanorum_MAG_02__testmultiplegenomes.RAST.CDS.5082

16. dodecanoyl acyl carrier protein malonyl acyl carrier protein C acyltransferase decarboxylating (rxn05345_c0), EC 2.3.1.179, 2.3.1.180, 2.3.1.41
   Dodecanoyl-ACP + Malonyl-acyl-carrierprotein- → CO2 + 3-oxotetradecanoyl-acp + ACP  (cytosol_0)
   Genes: Pseudomonas_E_yamanorum_MAG_02__testmultiplegenomes.RAST.CDS.2374 or Pseudomonas_E_yamanorum_MAG_02__testmultiplegenomes.RAST.CDS.5084

17. 3R 3 Hydroxytetradecanoyl acyl carrier protein NADP plus oxidoreductase (rxn05342_c0), EC 1.1.1.100, 2.3.1.85, 2.3.1.86
   NADP + HMA ⇌ NADPH + 3-oxotetradecanoyl-acp  (cytosol_0)
   Genes: Pseudomonas_E_yamanorum_MAG_02__testmultiplegenomes.RAST.CDS.5082

18. Tetradecanoyl acyl carrier protein malonyl acyl carrier protein C acyltransferase decarboxylating (rxn05344_c0), EC 2.3.1.179, 2.3.1.180, 2.3.1.41
   Myristoyl-ACP + Malonyl-acyl-carrierprotein- → CO2 + 3-oxohexadecanoyl-acp + ACP  (cytosol_0)
   Genes: Pseudomonas_E_yamanorum_MAG_02__testmultiplegenomes.RAST.CDS.2374 or Pseudomonas_E_yamanorum_MAG_02__testmultiplegenomes.RAST.CDS.5084

19. (3R)-3-Hydroxypalmitoyl-[acyl-carrier-protein]:NADP+ oxidoreductase (rxn05336_c0), EC 1.1.1.100, 2.3.1.85, 2.3.1.86
   NADP + R-3-hydroxypalmitoyl-acyl-carrierprotein- ⇌ NADPH + 3-oxohexadecanoyl-acp  (cytosol_0)
   Genes: Pseudomonas_E_yamanorum_MAG_02__testmultiplegenomes.RAST.CDS.5082

20. (3R)-3-Hydroxybutanoyl-[acyl-carrier-protein] hydro-lyase (rxn05329_c0), EC 4.2.1.58
   (R)-3-Hydroxybutanoyl-[acyl-carrier protein] ⇌ H2O + But-2-enoyl-[acyl-carrier protein]  (cytosol_0)
   Genes: Pseudomonas_E_yamanorum_MAG_02__testmultiplegenomes.RAST.CDS.4981 or Pseudomonas_E_yamanorum_MAG_02__testmultiplegenomes.RAST.CDS.2373

21. Butyryl acyl carrier protein malonyl CoA C acyltransferasedecarboxylating oxoacyl and enoyl reducing (rxn05322_c0), EC 1.3.1.9, 2.3.1.86
   NADH + 2 H+ + But-2-enoyl-[acyl-carrier protein] → NAD + Butyryl-ACP  (cytosol_0)
   Genes: Pseudomonas_E_yamanorum_MAG_02__testmultiplegenomes.RAST.CDS.4672

22. (3R)-3-Hydroxypalmitoyl-[acyl-carrier-protein] hydro-lyase (rxn05335_c0), EC 2.3.1.85, 2.3.1.86, 4.2.1.59
   HMA ⇌ H2O + (2E)-Tetradecenoyl-[acp]  (cytosol_0)
   Genes: Pseudomonas_E_yamanorum_MAG_02__testmultiplegenomes.RAST.CDS.2373

23. Tetradecanoyl acyl carrier protein malonyl CoA C acyltransferasedecarboxylating oxoacyl and enoyl reducing (rxn05323_c0), EC 1.3.1.9, 2.3.1.86
   NADH + 2 H+ + (2E)-Tetradecenoyl-[acp] → NAD + Myristoyl-ACP  (cytosol_0)
   Genes: Pseudomonas_E_yamanorum_MAG_02__testmultiplegenomes.RAST.CDS.4672

24. (3R)-3-Hydroxybutanoyl-[acyl-carrier-protein] hydro-lyase (rxn05330_c0), EC 2.3.1.85, 2.3.1.86, 4.2.1.58
   D-3-Hydroxyhexanoyl-[acp] ⇌ H2O + (2E)-Hexenoyl-[acp]  (cytosol_0)
   Genes: Pseudomonas_E_yamanorum_MAG_02__testmultiplegenomes.RAST.CDS.4981 or Pseudomonas_E_yamanorum_MAG_02__testmultiplegenomes.RAST.CDS.2373

25. Hexanoyl acyl carrier protein malonyl CoA C acyltransferasedecarboxylating oxoacyl and enoyl reducing (rxn05326_c0), EC 1.3.1.9, 2.3.1.86
   NADH + H+ + (2E)-Hexenoyl-[acp] → NAD + Hexanoyl-ACP  (cytosol_0)
   Genes: Pseudomonas_E_yamanorum_MAG_02__testmultiplegenomes.RAST.CDS.4672

26. Palmitate:CoA ligase (AMP-forming) (rxn00947_c0), EC 6.2.1.3
   ATP + CoA + Palmitate → PPi + AMP + H+ + Palmitoyl-CoA  (cytosol_0)
   Genes: Pseudomonas_E_yamanorum_MAG_02__testmultiplegenomes.RAST.CDS.1794 or Pseudomonas_E_yamanorum_MAG_02__testmultiplegenomes.RAST.CDS.351 or Pseudomonas_E_yamanorum_MAG_02__testmultiplegenomes.RAST.CDS.1294 or Pseudomonas_E_yamanorum_MAG_02__testmultiplegenomes.RAST.CDS.438

27. (3R)-3-Hydroxybutanoyl-[acyl-carrier-protein] hydro-lyase (rxn05331_c0), EC 2.3.1.85, 2.3.1.86, 4.2.1.58
   D-3-Hydroxydodecanoyl-[acp] ⇌ H2O + (2E)-Dodecenoyl-[acp]  (cytosol_0)
   Genes: Pseudomonas_E_yamanorum_MAG_02__testmultiplegenomes.RAST.CDS.4981 or Pseudomonas_E_yamanorum_MAG_02__testmultiplegenomes.RAST.CDS.2373

28. Dodecanoyl acyl carrier protein malonyl CoA C acyltransferasedecarboxylating oxoacyl and enoyl reducing (rxn05324_c0), EC 1.3.1.9, 2.3.1.86
   NADH + 2 H+ + (2E)-Dodecenoyl-[acp] → NAD + Dodecanoyl-ACP  (cytosol_0)
   Genes: Pseudomonas_E_yamanorum_MAG_02__testmultiplegenomes.RAST.CDS.4672

29. Acetyl-CoA:carbon-dioxide ligase (ADP-forming) (rxn00533_c0), EC 6.4.1.2
   ATP + Acetyl-CoA + H2CO3 → ADP + Phosphate + H+ + Malonyl-CoA  (cytosol_0)
   Genes: Pseudomonas_E_yamanorum_MAG_02__testmultiplegenomes.RAST.CDS.4976 or Pseudomonas_E_yamanorum_MAG_02__testmultiplegenomes.RAST.CDS.4436 or Pseudomonas_E_yamanorum_MAG_02__testmultiplegenomes.RAST.CDS.366

30. (3R)-3-Hydroxypalmitoyl-[acyl-carrier-protein] hydro-lyase (rxn05332_c0), EC 2.3.1.85, 2.3.1.86, 4.2.1.61
   R-3-hydroxypalmitoyl-acyl-carrierprotein- ⇌ H2O + (2E)-Hexadecenoyl-[acp]  (cytosol_0)
   Genes: Pseudomonas_E_yamanorum_MAG_02__testmultiplegenomes.RAST.CDS.4981 or Pseudomonas_E_yamanorum_MAG_02__testmultiplegenomes.RAST.CDS.2373

31. Hexadecanoyl acyl carrier protein malonyl CoA C acyltransferasedecarboxylating oxoacyl and enoyl reducing (rxn05328_c0), EC 1.3.1.9, 2.3.1.86
   NADH + H+ + (2E)-Hexadecenoyl-[acp] → NAD + hexadecanoyl-acp  (cytosol_0)
   Genes: Pseudomonas_E_yamanorum_MAG_02__testmultiplegenomes.RAST.CDS.4672

32. (3R)-3-Hydroxybutanoyl-[acyl-carrier-protein] hydro-lyase (rxn05333_c0), EC 2.3.1.85, 2.3.1.86, 4.2.1.58
   (R)-3-Hydroxydecanoyl-[acyl-carrier protein] ⇌ H2O + H+ + (2E)-Decenoyl-[acp]  (cytosol_0)
   Genes: Pseudomonas_E_yamanorum_MAG_02__testmultiplegenomes.RAST.CDS.2373

33. Decanoyl acyl carrier protein malonyl CoA C acyltransferasedecarboxylating oxoacyl and enoyl reducing (rxn05327_c0), EC 1.3.1.9, 2.3.1.86
   NADH + 2 H+ + (2E)-Decenoyl-[acp] → NAD + Decanoyl-ACP  (cytosol_0)
   Genes: Pseudomonas_E_yamanorum_MAG_02__testmultiplegenomes.RAST.CDS.4672

34. decenoyl-[acyl-carrier-protein] delta2-trans-delta3-cis-isomerase (rxn07455_c0), EC 5.3.3.14
   (2E)-Decenoyl-[acp] ⇌ cis-3-Decenoyl-[acyl-carrier protein]  (cytosol_0)
   Genes: Pseudomonas_E_yamanorum_MAG_02__testmultiplegenomes.RAST.CDS.2373 or Pseudomonas_E_yamanorum_MAG_02__testmultiplegenomes.RAST.CDS.2373